Cardiolipin Biosynthesis CL(18:2(9Z,12Z)/18:1(9Z)/20:5(5Z,8Z,11Z,14Z,17Z)/20:5(5Z,8Z,11Z,14Z,17Z)) (SMP0217532)

Organism: Homo sapiens
Category: Metabolic

Summary:
Cardiolipin (CL) is an important component of the inner mitochondrial membrane where it constitutes about 20% of the total lipid composition. It is essential for the optimal function of numerous enzymes that are involved in mitochondrial energy metabolism (Wikipedia). Cardiolipin biosynthesis occurs mainly in the mitochondria, but there also exists an alternative synthesis route for CDP-diacylglycerol that takes place in the endoplasmic reticulum. This second route may supplement this pathway. All membrane-localized enzymes are coloured dark green in the image. First, dihydroxyacetone phosphate (or glycerone phosphate) from glycolysis is used by the cytosolic enzyme glycerol-3-phosphate dehydrogenase [NAD(+)] to synthesize sn-glycerol 3-phosphate. Second, the mitochondrial outer membrane enzyme glycerol-3-phosphate acyltransferase esterifies an acyl-group to the sn-1 position of sn-glycerol 3-phosphate to form 1-acyl-sn-glycerol 3-phosphate (lysophosphatidic acid or LPA). Third, the enzyme 1-acyl-sn-glycerol-3-phosphate acyltransferase converts LPA into phosphatidic acid (PA or 1,2-diacyl-sn-glycerol 3-phosphate) by esterifying an acyl-group to the sn-2 position of the glycerol backbone. PA is then transferred to the inner mitochondrial membrane to continue cardiolipin synthesis. Fourth, magnesium-dependent phosphatidate cytidylyltransferase catalyzes the conversion of PA into CDP-diacylglycerol. Fifth, CDP-diacylglycerol--glycerol-3-phosphate 3-phosphatidyltransferase synthesizes phosphatidylglycerophosphate (PGP). Sixth, phosphatidylglycerophosphatase and protein-tyrosine phosphatase dephosphorylates PGP to form phosphatidylglycerol (PG). Last, cardiolipin synthase catalyzes the synthesis of cardiolipin by transferring a phosphatidyl group from a second CDP-diacylglycerol to PG. It requires a divalent metal cation cofactor.

References:
PMID 16678169, PMID 21173190, PMID 22409430, PMID 18238778, PMID 24549054, PMID 7772607, PMID 14702039, PMID 17974005